Citric Acid Cycle in Caulobacter crescentus NA1000
Subsystem of EMBL GEMs Caulobacter crescentus NA1000, a genome-scale metabolic model of Caulobacter crescentus NA1000. It holds 10 reactions and 12 genes.
The model file names no subsystems; reactions are grouped by the subsystem or pathway that their identifiers have in BiGG, VMH, KEGG or MetaCyc, so a group may be only a fragment of its pathway.

1. Oxoglutarate dehydrogenase (dihydrolipoamide S-succinyltransferase) (AKGDb), EC 2.3.1.61
   CoA + S Succinyldihydrolipoamide -> Succinyl-CoA + Dihydrolipoamide  (cytosol)
   Genes: sucB

2. Succinyl-CoA synthetase (ADP-forming) (SUCOAS), EC 6.2.1.5
   ATP + CoA + Succinate <-> ADP + Phosphate + Succinyl-CoA  (cytosol)
   Genes: CCNA_00340 and sucD

3. Fumarase (FUM), EC 4.2.1.2
   Fumarate + H2O <-> L-Malate  (cytosol)
   Genes: CCNA_02194

4. Malate dehydrogenase (MDH), EC 1.1.1.37
   L-Malate + NAD+ <-> H+ + NADH + Oxaloacetate  (cytosol)
   Genes: CCNA_03770

5. Citrate synthase (CS), EC 2.3.3.3
   Acetyl-CoA + H2O + Oxaloacetate -> Citrate + CoA + H+  (cytosol)
   Genes: CCNA_01983 or CCNA_03757 or CCNA_03758

6. Aconitase (ACONT), EC 4.2.1.3
   Citrate <-> Isocitrate  (cytosol)
   Genes: acnA

7. Aconitase (half-reaction B, Isocitrate hydro-lyase) (ACONTb), EC 4.2.1.3
   Cis-Aconitate + H2O <-> Isocitrate  (cytosol)
   Genes: acnA

8. Isocitrate dehydrogenase (NADP) (ICDHyr), EC 1.1.1.42
   Isocitrate + NADP+ <-> 2-Oxoglutarate + CO2 + NADPH  (cytosol)
   Genes: CCNA_02607

9. 2-Oxogluterate dehydrogenase (AKGDH), EC 2.3.1.61
   2-Oxoglutarate + CoA + NAD+ -> CO2 + NADH + Succinyl-CoA  (cytosol)
   Genes: sucA and sucB and CCNA_01805

10. Aconitase (half-reaction A, Citrate hydro-lyase) (ACONTa), EC 4.2.1.3
   Citrate <-> Cis-Aconitate + H2O  (cytosol)
   Genes: acnA